One subsystem of AGORA2 Blautia nov ERR2230075, a genome-scale metabolic model of Blautia nov ERR2230075, version 2.01: 17 reactions and 16 genes.

reaction | equation | compartment | EC | gene rule | PMID
S-adenosylhomocysteine nucleosidase reversible | S-Adenosyl-L-homocysteine + H2O ⇌ Adenine + S-Ribosyl-L-homocysteine | cytosol | 3.2.2.9 | (ERR2230075.contigs.RAST.CDS.1539 or ERR2230075.contigs.RAST.CDS.3226) and (ERR2230075.contigs.RAST.CDS.3226 or ERR2230075.contigs.RAST.CDS.1539) | -
S-ribosylhomocysteine cleavage enzyme | S-Ribosyl-L-homocysteine → 4,5-dihydroxy-2,3-pentanedione + L-homocysteine | cytosol | 4.4.1.21 | ERR2230075.contigs.RAST.CDS.3101 | -
O-Acetyl-L-homoserine acetate-lyase | O-Acetyl-L-homoserine + Reduced thioredoxin + thiosulfate(2-) ⇌ Acetate + H+ + L-homocysteine + Sulfite + Oxidized thioredoxin | cytosol | 2.5.1.49 | ERR2230075.contigs.RAST.CDS.1027 or ERR2230075.contigs.RAST.CDS.4374 | -
cysteine synthase (Thiosulfate) | O-Acetyl-L-serine + Reduced thioredoxin + thiosulfate(2-) ⇌ Acetate + L-cysteine + H+ + Sulfite + Oxidized thioredoxin | cytosol | 2.5.1.47 | ERR2230075.contigs.RAST.CDS.2658 | -
Cysteine Desulfhydrase | L-cysteine + H2O → Hydrogen sulfide + Ammonium + Pyruvate | cytosol | 4.4.1.1 | ERR2230075.contigs.RAST.CDS.1600 | -
O-acetylhomoserine (thiol)-lyase | O-Acetyl-L-homoserine + Hydrogen sulfide → Acetate + H+ + L-homocysteine | cytosol | 2.5.1.49 | ERR2230075.contigs.RAST.CDS.1027 or ERR2230075.contigs.RAST.CDS.4374 | -
5-MethyltetrahydrofolateL-homocysteine S-methyltransferase | 5-Methyltetrahydrofolate + L-homocysteine ⇌ H+ + L-methionine + 5,6,7,8-Tetrahydrofolate | cytosol | 2.1.1.13 | ERR2230075.contigs.RAST.CDS.2364 or ERR2230075.contigs.RAST.CDS.771 | -
Methionine Adenosyltransferase | ATP + H2O + L-methionine → S-Adenosyl-L-methionine + phosphate + Diphosphate | cytosol | 2.5.1.6 | ERR2230075.contigs.RAST.CDS.2061 or ERR2230075.contigs.RAST.CDS.1181 | -
cysteine synthase | O-Acetyl-L-serine + Hydrogen sulfide → Acetate + L-cysteine + H+ | cytosol | 2.5.1.47 | ERR2230075.contigs.RAST.CDS.2658 | -
O-Acetyl-L-homoserine succinate-lyase (adding cysteine) | O-Acetyl-L-homoserine + L-cysteine → Acetate + L-cystathionine + H+ | cytosol | 2.5.1.48 | ERR2230075.contigs.RAST.CDS.1601 | -
cystathionine b-lyase | L-cystathionine + H2O → L-homocysteine + Ammonium + Pyruvate | cytosol | 4.4.1.8 | ERR2230075.contigs.RAST.CDS.1600 | -
O-succinylhomoserine lyase reversible | L-cysteine + O-Succinyl-L-homoserine ⇌ L-cystathionine + H+ + Succinate | cytosol | 4.2.99.9 | ERR2230075.contigs.RAST.CDS.1601 | -
O-succinylhomoserine lyase (H2S), irreversible | Hydrogen sulfide + O-Succinyl-L-homoserine → H+ + L-homocysteine + Succinate | cytosol | 4.2.99.9 | ERR2230075.contigs.RAST.CDS.4374 or ERR2230075.contigs.RAST.CDS.1027 | -
homoserine O-succinyltransferase | L-homoserine + Succinyl-CoA → CoA + O-Succinyl-L-homoserine | cytosol | 2.3.1.46 | ERR2230075.contigs.RAST.CDS.2392 | -
O-succinylhomoserine lyase (elimination) | H2O + O-Succinyl-L-homoserine → 2-Oxobutanoate + H+ + Ammonium + Succinate | cytosol | - | ERR2230075.contigs.RAST.CDS.1601 | -
Serine acetyltransferase (EC 2.3.1.30) | Acetyl-CoA + L-serine → O-Acetyl-L-serine + CoA | cytosol | 2.3.1.30 | ERR2230075.contigs.RAST.CDS.2733 | -
L-Serine Ammonia-Lyase Ec:4.3.1.17 | L-serine → Ammonium + Pyruvate | cytosol | 4.3.1.17 | ERR2230075.contigs.RAST.CDS.4005 and ERR2230075.contigs.RAST.CDS.4006 | -

Subsystem: Methionine and cysteine metabolism